ModelinRefCondition_5mta (SystemsBioinformatics/cbmpy): Transport, Outer Membrane Porin
Organism: an organism or community that the file does not name
44 reactions.
The model file names no subsystems; reactions are grouped by the subsystem or pathway that their identifiers have in BiGG, VMH, KEGG or MetaCyc, so a group may be only a fragment of its pathway.

1. calcium (Ca+2) transport via diffusion (extracellular to periplasm), EC 3.6.3.8
   Calcium [extracellular space] <=> Calcium [periplasm]

2. L-glutamate transport via diffusion (extracellular to periplasm)
   L-Glutamate [extracellular space] <=> L-Glutamate [periplasm]

3. Glycine transport via diffusion (extracellular to periplasm)
   Glycine [extracellular space] <=> Glycine [periplasm]

4. L-glutamine transport via diffusion (extracellular to periplasm)
   L-Glutamine [extracellular space] <=> L-Glutamine [periplasm]

5. iron (II) transport via diffusion (extracellular to periplasm)
   Fe2+ [extracellular space] <=> Fe2+ [periplasm]

6. molybdate transport via diffusion (extracellular to periplasm)
   Molybdate [extracellular space] <=> Molybdate [periplasm]

7. H2O transport via diffusion (extracellular to periplasm)
   H2O [extracellular space] <=> H2O [periplasm]

8. proton transport via diffusion (extracellular to periplasm)
   H+ [extracellular space] <=> H+ [periplasm]

9. Malate transport via diffusion (extracellular to periplasm)
   L-Malate [extracellular space] <=> L-Malate [periplasm]

10. pyruvate transport via diffusion (extracellular to periplasm)
   Pyruvate [extracellular space] <=> Pyruvate [periplasm]

11. alpha-ketoglutarate transport via diffusion (extracellular to periplasm)
   2-Oxoglutarate [extracellular space] <=> 2-Oxoglutarate [periplasm]

12. hydrogen transport
   H2 [extracellular space] <=> H2 [periplasm]

13. sucrose transport transport via diffusion (extracellular to periplasm)
   Sucrose [extracellular space] <=> Sucrose [periplasm]

14. glucose transport via diffusion (extracellular to periplasm)
   D-Glucose [extracellular space] <=> D-Glucose [periplasm]

15. L-leucine transport via diffusion (extracellular to periplasm)
   L-Leucine [extracellular space] <=> L-Leucine [periplasm]

16. copper (Cu+2) transport via diffusion (extracellular to periplasm)
   Cu2+ [extracellular space] <=> Cu2+ [periplasm]

17. L-alanine transport via diffusion (extracellular to periplasm)
   L-Alanine [extracellular space] <=> L-Alanine [periplasm]

18. ammonia transport via diffusion (extracellular to periplasm)
   Ammonium [extracellular space] <=> Ammonium [periplasm]

19. L-arginine transport via diffusion (extracellular to periplasm)
   L-Arginine [extracellular space] <=> L-Arginine [periplasm]

20. sulfate transport via diffusion (extracellular to periplasm)
   Sulfate [extracellular space] <=> Sulfate [periplasm]

21. spermidine transport via diffusion (extracellular to periplasm)
   Spermidine [extracellular space] <=> Spermidine [periplasm]

22. L-proline transport via diffusion (extracellular to periplasm)
   L-Proline [extracellular space] <=> L-Proline [periplasm]

23. putrescine transport via diffusion (extracellular to periplasm)
   Putrescine [extracellular space] <=> Putrescine [periplasm]

24. Ethanol transport via diffusion (extracellular to periplasm)
   Ethanol [extracellular space] <=> Ethanol [periplasm]

25. L-histidine transport via diffusion (extracellular to periplasm)
   L-Histidine [extracellular space] <=> L-Histidine [periplasm]

26. oxygen transport via diffusion (extracellular to periplasm)
   O2 [extracellular space] <=> O2 [periplasm]

27. iron (III) transport via diffusion (extracellular to periplasm)
   Fe3+ [extracellular space] <=> Fe3+ [periplasm]

28. acetate transport via diffusion (extracellular to periplasm)
   Acetate [extracellular space] <=> Acetate [periplasm]

29. Manganese (Mn+2) transport via diffusion (extracellular to periplasm)
   Mn2+ [extracellular space] <=> Mn2+ [periplasm]

30. sodium transport via diffusion (extracellular to periplasm)
   Sodium [extracellular space] <=> Sodium [periplasm]

31. L-lysine transport via diffusion (extracellular to periplasm)
   L-Lysine [extracellular space] <=> L-Lysine [periplasm]

32. Urea transport via diffusion (extracellular to periplasm)
   Urea [extracellular space] <=> Urea [periplasm]

33. nitrate transport via diffusion (extracellular to periplasm)
   Nitrate [extracellular space] <=> Nitrate [periplasm]

34. fumarate transport via diffusion (extracellular to periplasm)
   Fumarate [extracellular space] <=> Fumarate [periplasm]

35. D-fructose transport via diffusion (extracellular to periplasm)
   D-Fructose [extracellular space] <=> D-Fructose [periplasm]

36. cobalt (Co+2) transport via diffusion (extracellular to periplasm)
   Co2+ [extracellular space] <=> Co2+ [periplasm]

37. succinate transport via diffusion (extracellular to periplasm)
   Succinate [extracellular space] <=> Succinate [periplasm]

38. Cyanate transport via diffusion (extracellular to periplasm)
   Cyanate [extracellular space] <=> Cyanate [periplasm]

39. phosphate transport via diffusion (extracellular to periplasm)
   Phosphate [extracellular space] <=> Phosphate [periplasm]

40. citrate transport via diffusion (extracellular to periplasm)
   Citrate [extracellular space] <=> Citrate [periplasm]

41. L-serine transport via diffusion (extracellular to periplasm)
   L-Serine [extracellular space] <=> L-Serine [periplasm]

42. CO2 transport via diffusion (extracellular to periplasm)
   CO2 [extracellular space] <=> CO2 [periplasm]

43. zinc (Zn+2) transport via diffusion (extracellular to periplasm)
   Zinc [extracellular space] <=> Zinc [periplasm]

44. magnesium (Mg+2) transport via diffusion (extracellular to periplasm)
   magnesium [extracellular space] <=> magnesium [periplasm]